1781068.0 (lanl/friendlyNets): Carbon fixation in photosynthetic organisms
Organism: Microbulbifer flavimaris
3 reactions and 3 genes.
The model file names no subsystems; reactions are grouped by the subsystem or pathway that their identifiers have in BiGG, VMH, KEGG or MetaCyc, so a group may be only a fragment of its pathway.

1. Sedoheptulose 1,7-bisphosphate D-glyceraldehyde-3-phosphate-lyase, EC 4.1.2.-, 4.1.2.13
   Sedoheptulose 1,7-bisphosphate <-> Glycerone-phosphate + D-Erythrose4-phosphate  (cytosol)
   Genes: WP_067086287.1 or WP_067083415.1

2. D-Fructose 6-phosphate:D-glyceraldehyde-3-phosphate glycolaldehyde transferase, EC 2.2.1.1
   D-fructose-6-phosphate + Glyceraldehyde3-phosphate <-> D-Xylulose5-phosphate + D-Erythrose4-phosphate  (cytosol)
   Genes: WP_067083461.1

3. D-fructose-6-phosphate D-erythrose-4-phosphate-lyase (adding phosphate, acetyl-phosphate-forming), EC 4.1.2.22
   6-O-phosphonato-beta-D-fructofuranose + Phosphate -> H2O + Acetylphosphate + D-Erythrose4-phosphate  (cytosol)